334413.6 (emmamglass/PATHGENN): Transport
Organism: Finegoldia magna ATCC 29328
43 reactions.
The model file names no subsystems; reactions are grouped by the subsystem or pathway that their identifiers have in BiGG, VMH, KEGG or MetaCyc, so a group may be only a fragment of its pathway.

- H+ [extracellular] + methanesulfonate [extracellular] ⇌ methanesulfonate [cytosol] + H+ [cytosol]. Methanesulfonic acid transport via proton symport, no gene assigned.
- BIOT [extracellular] + H2O [extracellular] + ATP [cytosol] → ADP [cytosol] + Phosphate [cytosol] + H+ [cytosol] + BIOT [cytosol]. Biotin ABC transporter, no gene assigned.
- 2 NADPH [cytosol] + O2 [cytosol] + 14 H+ [cytosol] → 2 H2O [extracellular] + 2 NADP [cytosol] + 12 H+ [extracellular]. Light_rxn_1, no gene assigned.
- Inosine [extracellular] ⇌ Inosine [cytosol]. inosine transport via diffusion (extracellular to periplasm), no gene assigned.
- D-mannose-6-phosphate [extracellular] + H+ [extracellular] ⇌ H+ [cytosol] + D-mannose-6-phosphate [cytosol]. MAN6P transport in/out via proton symport, no gene assigned.
- 2 Phosphate [extracellular] + D-mannose-6-phosphate [extracellular] ⇌ 2 Phosphate [cytosol] + D-mannose-6-phosphate [cytosol]. Mannose-6-phosphate transport via phosphate antiport (periplasm), no gene assigned.
- Co2+ [extracellular] + H2O [extracellular] + ATP [cytosol] ⇌ ADP [cytosol] + Phosphate [cytosol] + H+ [cytosol] + Co2+ [cytosol]. Rxnbwi-115367.Ce, no gene assigned.
- 2 L-Alanine [extracellular] + 2 H+ [extracellular] ⇌ 2 L-Alanine [cytosol] + 2 H+ [cytosol]. Cotransport of L-alanine and H+, no gene assigned.
- L-Tyrosine [extracellular] + H2O [extracellular] + ATP [cytosol] → ADP [cytosol] + Phosphate [cytosol] + H+ [cytosol] + L-Tyrosine [cytosol]. ATP phosphohydrolase (polar-amino-acid-importing) (EC 3.6.3.21), no gene assigned.
- Nicotinamide [extracellular] ⇌ Nicotinamide [cytosol]. Nicotinamide Transport, no gene assigned.
- Folate [extracellular] ⇌ Folate [cytosol]. Folate Transport (Plasma Membrane), no gene assigned.
- Citrulline [extracellular] ⇌ Citrulline [cytosol]. TRANS-RXN-227.cm, no gene assigned.
- 2 L-Leucine [extracellular] + 2 H+ [extracellular] ⇌ 2 H+ [cytosol] + 2 L-Leucine [cytosol]. Cotransport of L-leucine and H+, no gene assigned.
- 2 L-Cysteine [extracellular] + 2 H+ [extracellular] ⇌ 2 H+ [cytosol] + 2 L-Cysteine [cytosol]. Cotransport of L-cysteine and H+, no gene assigned.
- Thiamin [extracellular] + H2O [extracellular] + ATP [cytosol] → ADP [cytosol] + Phosphate [cytosol] + H+ [cytosol] + Thiamin [cytosol]. Thiamine Transport Via Abc System (EC 7.6.2.p), no gene assigned.
- Riboflavin [extracellular] ⇌ Riboflavin [cytosol]. Riboflavin permease, no gene assigned.
- Adenosine [extracellular] ⇌ Adenosine [cytosol]. adenosine transport via diffusion (extracellular to periplasm), no gene assigned.
- Trithionate [extracellular] + Menaquinol 8 [extracellular] ⇌ Menaquinone 8 [cytosol] + Sulfite [cytosol] + H2S2O3 [cytosol]. Trithionate Reductase, no gene assigned.
- 2 Cl- [extracellular] + H+ [extracellular] ⇌ H+ [cytosol] + 2 Cl- [cytosol]. Chloride/Proton Antiport, no gene assigned.
- L-Proline [extracellular] + H2O [extracellular] + ATP [cytosol] → ADP [cytosol] + Phosphate [cytosol] + H+ [cytosol] + L-Proline [cytosol]. L-proline transport via ABC system (periplasm) (EC 3.6.3.22), no gene assigned.
- L-Glutamate [extracellular] + L-Proline [extracellular] ⇌ L-Glutamate [cytosol] + L-Proline [cytosol]. -, no gene assigned.
- Deoxycytidine [extracellular] ⇌ Deoxycytidine [cytosol]. deoxycytidine transport via diffusion (extracellular to periplasm), no gene assigned.
- Pyridoxol [extracellular] ⇌ Pyridoxol [cytosol]. Vitamin B6 Transport (Plasma Membrane), no gene assigned.
- Thyminose [extracellular] + H2O [extracellular] + ATP [cytosol] → ADP [cytosol] + Phosphate [cytosol] + H+ [cytosol] + Thyminose [cytosol]. Monosaccharide-Transporting Atpase (EC 3.6.3.17), no gene assigned.
- 2 L-Methionine [extracellular] + 2 H+ [extracellular] ⇌ 2 L-Methionine [cytosol] + 2 H+ [cytosol]. Cotransport of L-methionine and H+, no gene assigned.
- 2 L-Phenylalanine [extracellular] + 2 H+ [extracellular] ⇌ 2 L-Phenylalanine [cytosol] + 2 H+ [cytosol]. Cotransport of L-phenylalanine and H+, no gene assigned.
- Sulfate [extracellular] + 2 Na+ [extracellular] ⇌ Sulfate [cytosol] + 2 Na+ [cytosol]. sulfate transport via sodium symport, no gene assigned.
- Mn2+ [extracellular] + H2O [extracellular] + ATP [cytosol] ⇌ Mn2+ [cytosol] + ADP [cytosol] + Phosphate [cytosol] + H+ [cytosol]. Abc-Type Manganese Permease Complex (EC 3.6.3.35, 3.A.1.15.-, 7.2.2.c), no gene assigned.
- L-Valine [extracellular] + H2O [extracellular] + ATP [cytosol] → ADP [cytosol] + Phosphate [cytosol] + H+ [cytosol] + L-Valine [cytosol]. Nonpolar-Amino-Acid-Transporting Atpase (EC 3.6.3.22), no gene assigned.
- H+ [extracellular] + Nitrite [extracellular] + 3 Menaquinol 8 [extracellular] → 2 H2O [cytosol] + NH3 [cytosol] + 3 Menaquinone 8 [cytosol]. nitrite Reductase (Menaquinole-8, periplasm), no gene assigned.
- H2O [extracellular] + ATP [cytosol] + L-Tryptophan [extracellular] → ADP [cytosol] + Phosphate [cytosol] + L-Tryptophan [cytosol] + H+ [cytosol]. Nonpolar-Amino-Acid-Transporting Atpase (EC 3.6.3.22), no gene assigned.
- 2 H+ [extracellular] + 2 L-Histidine [extracellular] ⇌ 2 H+ [cytosol] + 2 L-Histidine [cytosol]. Cotransport of L-histidine and H+, no gene assigned.
- H2O [extracellular] + ATP [cytosol] + Ca2+ [extracellular] ⇌ ADP [cytosol] + Phosphate [cytosol] + Ca2+ [cytosol] + H+ [cytosol]. calcium efflux  via ABC system (EC 3.6.3.-, 3.6.3.8, 7.2.2.h), no gene assigned.
- Mg [extracellular] ⇌ Mg [cytosol]. magnesium transport in/out via permease (no H+) (EC 1.A.35.-.-), no gene assigned.
- L-Lysine [extracellular] + H+ [extracellular] ⇌ L-Lysine [cytosol] + H+ [cytosol]. L-Lysine Transport Out Via Proton Antiport Reversible, no gene assigned.
- L-Arginine [extracellular] + L-Glutamine [extracellular] ⇌ L-Arginine [cytosol] + L-Glutamine [cytosol]. sodium independent glutamine/arginine exchange, no gene assigned.
- L-Isoleucine [extracellular] + Na+ [extracellular] ⇌ L-Isoleucine [cytosol] + Na+ [cytosol]. L-Isoleucine Transport In Via Sodium Symport, no gene assigned.
- 2 L-Serine [extracellular] + 2 H+ [extracellular] ⇌ 2 L-Serine [cytosol] + 2 H+ [cytosol]. Cotransport of L-serine and H+, no gene assigned.
- L-Aspartate [extracellular] + Na+ [extracellular] ⇌ L-Aspartate [cytosol] + Na+ [cytosol]. Aspartate:Na+ symporter, no gene assigned.
- L-Asparagine [extracellular] + Na+ [extracellular] ⇌ L-Asparagine [cytosol] + Na+ [cytosol]. Asparagine/Na+ symporter, no gene assigned.
- D-Glucose [extracellular] + Phosphoenolpyruvate [cytosol] → Pyruvate [cytosol] + D-glucose-6-phosphate [cytosol]. D-Glucose Transport Via Pep:Pyr Pts, no gene assigned.
- L-Threonine [extracellular] + Na+ [extracellular] ⇌ L-Threonine [cytosol] + Na+ [cytosol]. L-threonine  via sodium symport (periplasm), no gene assigned.
- 2 Glycine [extracellular] + 2 H+ [extracellular] ⇌ 2 Glycine [cytosol] + 2 H+ [cytosol]. Cotransport of L-glycine and H+, no gene assigned.